Riboflavin metabolism in an organism or community that the file does not name
Subsystem of P1_G5 (Mvgnu/glyclact), a genome-scale metabolic model of an organism or community that the file does not name. It holds 3 reactions and 4 genes.
The model file names no subsystems; reactions are grouped by the subsystem or pathway that their identifiers have in BiGG, VMH, KEGG or MetaCyc, so a group may be only a fragment of its pathway.

1. Acid phosphatase (FMN) (ACP1_FMN), EC 3.1.3.102, 3.1.3.2
   FMN C17H19N4O9P + H2O => Phosphate + Riboflavin C17H20N4O6  (cytosol)
   Genes: IMGEGHBA_01565 or IMGEGHBA_02323
   Rhea 35587, 35588; KEGG R00548; MetaNetX MNXR95393

2. GTP cyclohydrolase II (GTPCII)
   GTP + 3 H2O => 2 5 Diamino 6 hydroxy 4 5 phosphoribosylamino pyrimidine + Formate + 2 H+ + Diphosphate  (cytosol)
   Genes: IMGEGHBA_01123
   MetaNetX MNXR100454

3. Diaminohydroxyphosphoribosylaminopyrimidine deaminase (DHPPDA)
   2 5 Diamino 6 hydroxy 4 5 phosphoribosylamino pyrimidine + H2O + H+ => 5-Amino-6-(5'-phosphoribosylamino)uracil + Ammonium  (cytosol)
   Genes: IMGEGHBA_00834
   MetaNetX MNXR97430

Genes: IMGEGHBA_01565, IMGEGHBA_02323, IMGEGHBA_00834, IMGEGHBA_01123